# Biosynthesis of amino acids - Meriones unguiculatus (Mongolian gerbil)
KEGG pathway mun01230
Organism: Meriones unguiculatus (Mongolian gerbil) (Eukaryotes > Animals > Mammals > Rodents)
Derived from the reference map by orthology, which does not show that the pathway is active here.
Class: Pathway map

This map presents a modular architecture of the biosynthesis pathways of twenty amino acids, which may be viewed as consisting of the core part and its extensions. The core part is the KEGG module for conversion of three-carbon compounds from glyceraldehyde-3P to pyruvate, together with the pathways around serine and glycine. This KEGG module is the most conserved one in the KEGG MODULE database and is found in almost all the completely sequenced genomes. The extensions are the pathways containing the reaction modules RM001, RM033, RM032, and RM002 for biosynthesis of branched-chain amino acids (left) and basic amino acids (bottom), and the pathways for biosynthesis of histidine and aromatic amino acids (top right). It is interesting to note that the so-called essential amino acids that cannot be synthesized in human and other organisms generally appear in these extensions. Furthermore, the bottom extension of basic amino acids appears to be most divergent containing multiple pathways for lysine biosynthesis and multiple gene sets for arginine biosynthesis.

Glycolysis, core module involving three-carbon compounds (module M00002, complete in this genome):
Step 1: Glycerone phosphate <=> D-Glyceraldehyde 3-phosphate. D-Glyceraldehyde 3-phosphate <=> Glycerone phosphate (R01015, EC 5.3.1.1). Catalysed by triosephosphate isomerase (TIM): Tpi1 (110548615), 110555484.
Step 2: D-Glyceraldehyde 3-phosphate <=> 3-Phospho-D-glyceroyl phosphate. D-Glyceraldehyde 3-phosphate + Orthophosphate + NAD+ <=> 3-Phospho-D-glyceroyl phosphate + NADH + H+ (R01061, EC 1.2.1.12). Catalysed by glyceraldehyde 3-phosphate dehydrogenase (phosphorylating): Gapdh (110548566), 110550214, 110556344.
Step 3: 3-Phospho-D-glyceroyl phosphate <=> 3-Phospho-D-glycerate. ATP + 3-Phospho-D-glycerate <=> ADP + 3-Phospho-D-glyceroyl phosphate (R01512, EC 2.7.2.3). Catalysed by phosphoglycerate kinase: Pgk1 (110540912), Pgk2 (110559801).
Step 4: 3-Phospho-D-glycerate <=> 2-Phospho-D-glycerate. 2-Phospho-D-glycerate <=> 3-Phospho-D-glycerate (R01518, EC 5.4.2.11). Catalysed by 2,3-bisphosphoglycerate-dependent phosphoglycerate mutase: Pgam2 (110546101), Pgam1 (110556650), 110566373.
Step 5: 2-Phospho-D-glycerate <=> Phosphoenolpyruvate. 2-Phospho-D-glycerate <=> Phosphoenolpyruvate + H2O (R00658, EC 4.2.1.11). Catalysed by enolase 1/2/3: Eno2 (110548611), Eno1 (110555381), Eno3 (110557320); enolase 4: Eno4 (110552255).
Step 6: Phosphoenolpyruvate => Pyruvate. ATP + Pyruvate <=> ADP + Phosphoenolpyruvate (R00200, EC 2.7.1.40). Catalysed by pyruvate kinase: Pkm (110549567); pyruvate kinase isozymes R/L: Pklr (110544999).

Urea cycle (module M00029, complete in this genome):
Step 1: Ammonia => Carbamoyl phosphate. 2 ATP + Ammonia + CO2 + H2O <=> 2 ADP + Orthophosphate + Carbamoyl phosphate (R00149, EC 6.3.4.16). Catalysed by carbamoyl-phosphate synthase (ammonia): Cps1 (110539643).
Step 2: Carbamoyl phosphate + L-Ornithine => L-Citrulline. Carbamoyl phosphate + L-Ornithine <=> Orthophosphate + L-Citrulline (R01398, EC 2.1.3.3). Catalysed by ornithine carbamoyltransferase: Otc (110541457).
Step 3: L-Citrulline + L-Aspartate => N-(L-Arginino)succinate. ATP + L-Citrulline + L-Aspartate <=> AMP + Diphosphate + N-(L-Arginino)succinate (R01954, EC 6.3.4.5). Catalysed by argininosuccinate synthase: Ass1 (110558499).
Step 4: N-(L-Arginino)succinate => L-Arginine + Fumarate. N-(L-Arginino)succinate <=> Fumarate + L-Arginine (R01086, EC 4.3.2.1). Catalysed by argininosuccinate lyase: Asl (110560939).
Step 5: L-Arginine => L-Ornithine + Urea. L-Arginine + H2O <=> L-Ornithine + Urea (R00551, EC 3.5.3.1). Catalysed by arginase: Arg1 (110553649), Arg2 (110557053).

Pentose phosphate pathway, non-oxidative phase, fructose-6P => ribose-5P (module M00007, complete in this genome):
Step 1: D-Fructose 6-phosphate + D-Glyceraldehyde 3-phosphate <=> D-Erythrose 4-phosphate + D-Xylulose 5-phosphate (R01067, EC 2.2.1.1). Catalysed by transketolase: Tkt (110547574), Tktl1 (110562532), Tktl2 (110566140).
Step 2: D-Erythrose 4-phosphate + D-Fructose 6-phosphate <=> Sedoheptulose 7-phosphate + D-Glyceraldehyde 3-phosphate. Sedoheptulose 7-phosphate + D-Glyceraldehyde 3-phosphate <=> D-Erythrose 4-phosphate + D-Fructose 6-phosphate (R08575, EC 2.2.1.2). Catalysed by transaldolase: Taldo1 (110553923).
Step 3: Sedoheptulose 7-phosphate + D-Glyceraldehyde 3-phosphate <=> D-Ribose 5-phosphate + D-Xylulose 5-phosphate (R01641, EC 2.2.1.1). Catalysed by transketolase: Tkt, Tktl1, Tktl2.
Step 4: D-Xylulose 5-phosphate <=> D-Ribulose 5-phosphate. D-Ribulose 5-phosphate <=> D-Xylulose 5-phosphate (R01529, EC 5.1.3.1). Catalysed by ribulose-phosphate 3-epimerase: Rpe (110544041).
Step 5: D-Ribulose 5-phosphate <=> D-Ribose 5-phosphate. D-Ribose 5-phosphate <=> D-Ribulose 5-phosphate (R01056, EC 5.3.1.6). Catalysed by ribose 5-phosphate isomerase A: Rpia (110561218).

Citrate cycle, first carbon oxidation, oxaloacetate => 2-oxoglutarate (module M00010, complete in this genome):
Step 1: Oxaloacetate + Acetyl-CoA => Citrate. Citrate + CoA <=> Acetyl-CoA + H2O + Oxaloacetate (R00351, EC 2.3.3.1). Catalysed by citrate synthase: 110552376, Cs (110559393), 110566122.
Step 2: Citrate => Isocitrate. Citrate <=> cis-Aconitate + H2O (R01325, EC 4.2.1.3). Catalysed by aconitate hydratase: Aco1 (110540316), Aco2 (110554114). Then: Isocitrate <=> cis-Aconitate + H2O (R01900, EC 4.2.1.3). Catalysed by aconitate hydratase: Aco1, Aco2. Alternatively: Citrate <=> Isocitrate (R01324, EC 4.2.1.3). Catalysed by aconitate hydratase: Aco1, Aco2.
Step 3: Isocitrate => 2-Oxoglutarate. Isocitrate + NADP+ <=> Oxalosuccinate + NADPH + H+ (R01899, EC 1.1.1.42). Catalysed by isocitrate dehydrogenase: Idh2 (110558679), Idh1 (110563115), 110565063. Then: Oxalosuccinate <=> 2-Oxoglutarate + CO2 (R00268, EC 1.1.1.42). Catalysed by isocitrate dehydrogenase: Idh2, Idh1, 110565063. Alternatively: Isocitrate + NADP+ <=> 2-Oxoglutarate + CO2 + NADPH + H+ (R00267, EC 1.1.1.42). Catalysed by isocitrate dehydrogenase: Idh2, Idh1, 110565063. Alternatively: Isocitrate + NAD+ <=> 2-Oxoglutarate + CO2 + NADH + H+ (R00709, EC 1.1.1.41). Catalysed by isocitrate dehydrogenase (NAD+): Idh3a (110552063), Idh3b (110553280), Idh3g (110560444), 110563435.

Serine biosynthesis, glycerate-3P => serine (module M00020, complete in this genome):
Step 1: 3-Phospho-D-glycerate <=> 3-Phosphonooxypyruvate. 3-Phospho-D-glycerate + NAD+ <=> 3-Phosphonooxypyruvate + NADH + H+ (R01513, EC 1.1.1.95). Catalysed by D-3-phosphoglycerate dehydrogenase / 2-oxoglutarate reductase: Phgdh (110545917).
Step 2: 3-Phosphonooxypyruvate <=> O-Phospho-L-serine. O-Phospho-L-serine + 2-Oxoglutarate <=> 3-Phosphonooxypyruvate + L-Glutamate (R04173, EC 2.6.1.52). Catalysed by phosphoserine aminotransferase: Psat1 (110562776).
Step 3: O-Phospho-L-serine => L-Serine. O-Phospho-L-serine + H2O <=> L-Serine + Orthophosphate (R00582, EC 3.1.3.3). Catalysed by phosphoserine phosphatase: Psph (110561022).

Proline biosynthesis, glutamate => proline (module M00015, complete in this genome):
Step 1: L-Glutamate => L-Glutamyl 5-phosphate. ATP + L-Glutamate <=> ADP + L-Glutamyl 5-phosphate (R00239, EC 2.7.2.11). Catalysed by delta-1-pyrroline-5-carboxylate synthetase: Aldh18a1 (110546305).
Step 2: L-Glutamyl 5-phosphate => L-Glutamate 5-semialdehyde. L-Glutamate 5-semialdehyde + Orthophosphate + NADP+ <=> L-Glutamyl 5-phosphate + NADPH + H+ (R03313, EC 1.2.1.41). Catalysed by delta-1-pyrroline-5-carboxylate synthetase: Aldh18a1.
Step 3: L-Glutamate 5-semialdehyde => (S)-1-Pyrroline-5-carboxylate. L-Glutamate 5-semialdehyde <=> (S)-1-Pyrroline-5-carboxylate + H2O (R03314). Non-enzymatic.
Step 4: (S)-1-Pyrroline-5-carboxylate => L-Proline. L-Proline + NADP+ <=> (S)-1-Pyrroline-5-carboxylate + NADPH + H+ (R01251, EC 1.5.1.2). Catalysed by pyrroline-5-carboxylate reductase: Pycr1 (110548800), Pycr2 (110559910), Pycr3 (110563147).

Cysteine biosynthesis, homocysteine + serine => cysteine (module M00338, complete in this genome):
Step 1: L-Serine + L-Homocysteine => L-Cystathionine. L-Serine + L-Homocysteine <=> L-Cystathionine + H2O (R01290, EC 4.2.1.22). Catalysed by cystathionine beta-synthase: Cbs (110553307).
Step 2: L-Cystathionine => L-Cysteine. L-Cystathionine + H2O <=> L-Cysteine + Ammonia + 2-Oxobutanoate (R01001, EC 4.4.1.1). Catalysed by cystathionine gamma-lyase: Cth (110565788).

Further reactions:
- 3-Methyl-2-oxobutanoic acid <=> L-Valine. L-Valine + 2-Oxoglutarate <=> 3-Methyl-2-oxobutanoic acid + L-Glutamate (R01214, EC 2.6.1.42). Catalysed by branched-chain amino acid aminotransferase: Bcat2 (110550486), Bcat1 (110558985).
- (S)-3-Methyl-2-oxopentanoic acid <=> L-Isoleucine. L-Isoleucine + 2-Oxoglutarate <=> (S)-3-Methyl-2-oxopentanoic acid + L-Glutamate (R02199, EC 2.6.1.42). Catalysed by branched-chain amino acid aminotransferase: Bcat2, Bcat1.
- L-Homocysteine => L-Methionine. 5-Methyltetrahydrofolate + L-Homocysteine <=> Tetrahydrofolate + L-Methionine (R00946, EC 2.1.1.13). Catalysed by 5-methyltetrahydrofolate--homocysteine methyltransferase: Mtr (110559977).
- L-Glutamate => N-Acetyl-L-glutamate. Acetyl-CoA + L-Glutamate <=> CoA + N-Acetyl-L-glutamate (R00259, EC 2.3.1.1). Catalysed by N-acetylglutamate synthase: Nags (110551874).
- L-Threonine => 2-Oxobutanoate. L-Threonine <=> 2-Oxobutanoate + Ammonia (R00996, EC 4.3.1.19). Catalysed by L-serine/L-threonine ammonia-lyase: Sdsl (110546370), Sds (110546385).
- L-Methionine => S-Adenosyl-L-methionine. Orthophosphate + Diphosphate + S-Adenosyl-L-methionine <=> ATP + L-Methionine + H2O (R00177, EC 2.5.1.6). Catalysed by S-adenosylmethionine synthetase: Mat2b (110540040), Mat2a (110558895), Mat1a (110561385).
- N-Acetylornithine => L-Ornithine. N-Acetylornithine + H2O <=> Acetate + L-Ornithine (R00669, EC 3.5.1.14). Catalysed by aminoacylase: Acy1 (110550172).
- D-Fructose 6-phosphate <=> D-Fructose 1,6-bisphosphate. ATP + D-Fructose 6-phosphate <=> ADP + D-Fructose 1,6-bisphosphate (R00756, EC 2.7.1.11). Catalysed by 6-phosphofructokinase 1: Pfkl (110556091), Pfkm (110560092), Pfkp (110560913).
- D-Fructose 1,6-bisphosphate <=> D-Glyceraldehyde 3-phosphate. D-Fructose 1,6-bisphosphate <=> Glycerone phosphate + D-Glyceraldehyde 3-phosphate (R01068, EC 4.1.2.13). Catalysed by fructose-bisphosphate aldolase, class I: Aldoa (110547969), Aldoc (110550138), 110562403, Aldob (110566098).
- Phenylpyruvate => L-Phenylalanine. L-Phenylalanine + 2-Oxoglutarate <=> Phenylpyruvate + L-Glutamate (R00694, EC 2.6.1.1). Catalysed by aspartate aminotransferase, cytoplasmic: Got1l1 (110550194), Got1 (110552969); aspartate aminotransferase, mitochondrial: Got2 (110551164).
- 3-(4-Hydroxyphenyl)pyruvate => L-Tyrosine. L-Tyrosine + 2-Oxoglutarate <=> 3-(4-Hydroxyphenyl)pyruvate + L-Glutamate (R00734, EC 2.6.1.1). Catalysed by aspartate aminotransferase, cytoplasmic: Got1l1, Got1; aspartate aminotransferase, mitochondrial: Got2.
- D-Ribose 5-phosphate => 5-Phospho-alpha-D-ribose 1-diphosphate. ATP + D-Ribose 5-phosphate <=> AMP + 5-Phospho-alpha-D-ribose 1-diphosphate (R01049, EC 2.7.6.1). Catalysed by ribose-phosphate pyrophosphokinase: Prps2 (110539776), 110554639, 110558645, Prps1 (110566486).
- Pyruvate => Oxaloacetate. ATP + Pyruvate + HCO3- <=> ADP + Orthophosphate + Oxaloacetate (R00344, EC 6.4.1.1). Catalysed by pyruvate carboxylase: Pc (110556500).
- L-Aspartate <=> Oxaloacetate. L-Aspartate + 2-Oxoglutarate <=> Oxaloacetate + L-Glutamate (R00355, EC 2.6.1.1). Catalysed by aspartate aminotransferase, cytoplasmic: Got1l1, Got1; aspartate aminotransferase, mitochondrial: Got2.
- L-Aspartate => L-Asparagine. ATP + L-Aspartate + L-Glutamine + H2O <=> AMP + Diphosphate + L-Asparagine + L-Glutamate (R00578, EC 6.3.5.4). Catalysed by asparagine synthase (glutamine-hydrolysing): Asns (110554785).
- L-Glutamate => L-Glutamine. ATP + L-Glutamate + Ammonia <=> ADP + Orthophosphate + L-Glutamine (R00253, EC 6.3.1.2). Catalysed by glutamine synthetase: Glul (110546187).
- L-Threonine <=> Glycine. L-Threonine <=> Glycine + Acetaldehyde (R00751, EC 4.1.2.48). Catalysed by threonine aldolase: 110550326.
- Glycine <=> L-Serine. 5,10-Methylenetetrahydrofolate + Glycine + H2O <=> Tetrahydrofolate + L-Serine (R00945, EC 2.1.2.1). Catalysed by glycine hydroxymethyltransferase: Shmt2 (110561548), Shmt1 (110561680).
- L-Serine => Pyruvate. L-Serine <=> Pyruvate + Ammonia (R00220, EC 4.3.1.17, 4.3.1.19). Catalysed by L-serine/L-threonine ammonia-lyase: Sdsl, Sds.
- 2-Oxoglutarate <=> L-Glutamate. L-Alanine + 2-Oxoglutarate <=> Pyruvate + L-Glutamate (R00258, EC 2.6.1.2). Catalysed by alanine transaminase: Gpt2 (110552985), Gpt (110562460).
- (S)-1-Pyrroline-5-carboxylate => L-Proline. L-Proline + NAD+ <=> (S)-1-Pyrroline-5-carboxylate + NADH + H+ (R01248, EC 1.5.1.2). Catalysed by pyrroline-5-carboxylate reductase: Pycr1, Pycr2, Pycr3.
- L-Phenylalanine => L-Tyrosine. Tetrahydrobiopterin + L-Phenylalanine + Oxygen <=> Dihydrobiopterin + L-Tyrosine + H2O (R01795, EC 1.14.16.1). Catalysed by phenylalanine-4-hydroxylase: Pah (110566216).
- L-Leucine <=> 4-Methyl-2-oxopentanoate. L-Leucine + 2-Oxoglutarate <=> 4-Methyl-2-oxopentanoate + L-Glutamate (R01090, EC 2.6.1.42). Catalysed by branched-chain amino acid aminotransferase: Bcat2, Bcat1.

Modules complete in this genome:
- Serine biosynthesis, glycerate-3P => serine (M00020)
- Urea cycle (M00029)
- Cysteine biosynthesis, homocysteine + serine => cysteine (M00338)
- Citrate cycle, first carbon oxidation, oxaloacetate => 2-oxoglutarate (M00010)
- Glycolysis, core module involving three-carbon compounds (M00002)
- PRPP biosynthesis, ribose-5P => PRPP (M00005)
- Pentose phosphate pathway, non-oxidative phase, fructose-6P => ribose-5P (M00007)
- Proline biosynthesis, glutamate => proline (M00015)
- Arginine biosynthesis, ornithine => arginine (M00844)
